Purine catabolism in Enterococcus faecalis 2630V05
Subsystem of AGORA2 Enterococcus faecalis 2630V05, a genome-scale metabolic model of Enterococcus faecalis 2630V05, version 2.01. It holds 11 reactions and 11 genes.

- 5-amino-1-(5-phospho-D-ribosyl)imidazole-4-carboxylate + proton → 5-amino-1-(5-phospho-D-ribosyl)imidazole + Carbon dioxide in the cytosol. 5aizc decarboxylase (EC 4.1.1.21), encoded by (Q9M_RS07355 and (Q9M_RS09120 or Q9M_RS07350)) or (Q9M_RS07350 or Q9M_RS09120) or Q9M_RS07355.
- Adenosine + Water + proton → Inosine + Ammonium in the cytosol. Adenosine Deaminase (EC 3.5.4.4), encoded by Q9M_RS15310.
- Inosine + hydrogenphosphate ⇌ Hypoxanthine + alpha-D-Ribose 1-phosphate in the cytosol. Purine-Nucleoside Phosphorylase (Inosine) (EC 2.4.2.1, 2.4.2.15), encoded by Q9M_RS15380 or Q9M_RS15375.
- Deoxyinosine + hydrogenphosphate ⇌ 2-Deoxy-D-ribose 1-phosphate + Hypoxanthine in the cytosol. Purine-Nucleoside Phosphorylase (Deoxyinosine) (EC 2.4.2.1, 2.4.2.4), encoded by Q9M_RS15380 or Q9M_RS15375.
- 2-deoxyadenosine + hydrogenphosphate ⇌ 2-Deoxy-D-ribose 1-phosphate + Adenine in the cytosol. Purine-Nucleoside Phosphorylase (Deoxyadenosine) (EC 2.4.2.1), encoded by Q9M_RS15375 or Q9M_RS15380.
- Deoxyguanosine + hydrogenphosphate ⇌ 2-Deoxy-D-ribose 1-phosphate + Guanine in the cytosol. Purine-Nucleoside Phosphorylase (Deoxyguanosine) (EC 2.4.2.1, 2.4.2.4), encoded by Q9M_RS15375 or Q9M_RS15380.
- Guanosine + hydrogenphosphate ⇌ Guanine + alpha-D-Ribose 1-phosphate in the cytosol. Purine-Nucleoside Phosphorylase (Guanosine) (EC 2.4.2.1, 2.4.2.15), encoded by Q9M_RS15380 or Q9M_RS15375.
- Allantoin + Water → allantoate + proton in the cytosol. allantoinase (EC 3.5.2.5), encoded by Q9M_RS17135.
- Water + IMP → Inosine + hydrogenphosphate in the cytosol. 5-Nucleotidase (IMP) (EC 3.1.3.5, 3.1.3.99), encoded by Q9M_RS15010.
- 5-Phospho-alpha-D-ribose 1-diphosphate + Xanthine → Diphosphate + Xanthosine 5-phosphate in the cytosol. xanthine phosphoribosyltransferase (EC 2.4.2.22, 2.4.2.8), encoded by Q9M_RS15735 or Q9M_RS09135.
- Water + Nicotinamide adenine dinucleotide + Xanthine → proton + Nicotinamide adenine dinucleotide - reduced + Urate in the cytosol. Xanthine:NAD+ Oxidoreductase (EC 1.17.1.4), encoded by unknown gene and Q9M_RS09945 and Q9M_RS09945.